242231.10 (emmamglass/PATHGENN): genome-scale metabolic model of Neisseria gonorrhoeae FA 1090
File 242231.10.sbml in the GitHub repository emmamglass/PATHGENN.

The model has 967 reactions, 1086 metabolites and 666 genes. Metabolites by compartment: cytosol 1047, extracellular 39.
The model file names no subsystems; reactions are grouped by the subsystem or pathway that their identifiers have in BiGG, VMH, KEGG or MetaCyc, so a group may be only a fragment of its pathway.

Subsystems (reactions, genes):
- Reactions with no subsystem: 87, 84
- Purine metabolism: 65, 62
- Exchange and demand reactions: 47, 0
- Pyrimidine metabolism: 43, 39
- Fatty acid biosynthesis: 40, 17
- Transport: 34, 0
- Arginine and proline metabolism: 23, 22
- Glycolysis / Gluconeogenesis: 23, 36
- Cysteine and methionine metabolism: 22, 34
- Lipopolysaccharide biosynthesis: 20, 23
- Metabolism of xenobiotics by cytochrome P450: 20, 6
- Glycine, serine and threonine metabolism: 20, 26
- Phenylalanine, tyrosine and tryptophan biosynthesis: 19, 24
- Ubiquinone and other terpenoid-quinone biosynthesis: 18, 15
- Alanine, aspartate and glutamate metabolism: 18, 22
- Glycerophospholipid metabolism: 18, 14
- Valine, leucine and isoleucine biosynthesis: 17, 13
- Folate biosynthesis: 16, 14
- Pentose phosphate pathway: 16, 16
- Porphyrin and chlorophyll metabolism: 16, 21
- One carbon pool by folate: 15, 12
- Nicotinate and nicotinamide metabolism: 14, 20
- Pantothenate and CoA biosynthesis: 13, 11
- Tyrosine metabolism: 13, 8
- Valine, leucine and isoleucine degradation: 12, 6
- Terpenoid backbone biosynthesis: 11, 10
- Pyruvate metabolism: 11, 15
- Citrate cycle (TCA cycle): 11, 18
- Histidine metabolism: 10, 13
- Amino sugar and nucleotide sugar metabolism: 10, 13
- Glutathione metabolism: 10, 10
- Riboflavin metabolism: 10, 10
- Tryptophan metabolism: 10, 7
- Vitamin B6 metabolism: 9, 7
- Nitrogen metabolism: 9, 12
- Lysine biosynthesis: 9, 13
- Thiamine metabolism: 8, 10
- Glyoxylate and dicarboxylate metabolism: 8, 19
- Drug metabolism - cytochrome P450: 7, 7
- Biotin metabolism: 7, 9
- Methane metabolism: 7, 9
- Fatty acid elongation: 7, 1
- Phenylalanine metabolism: 6, 8
- Fatty Acid Degradation: 6, 7
- Streptomycin biosynthesis: 6, 8
- Propanoate metabolism: 6, 8
- Peptidoglycan biosynthesis: 6, 9
- Glucosinolate biosynthesis: 6, 1
- Selenocompound metabolism: 5, 16
- Fructose and mannose metabolism: 5, 6
- Sulfur metabolism: 5, 4
- Chlorocyclohexane and chlorobenzene degradation: 5, 2
- Drug metabolism - other enzymes: 5, 3
- beta-Alanine metabolism: 4, 4
- Toluene degradation: 4, 3
- fatty acid beta-oxidation II (peroxisome): 3, 2
- Cyanoamino acid metabolism: 3, 2
- Taurine and hypotaurine metabolism: 3, 5
- Benzoate degradation: 3, 3
- Starch and sucrose metabolism: 3, 5
- D-Glutamine and D-glutamate metabolism: 3, 4
- Aminobenzoate degradation: 3, 3
- Nitrotoluene degradation: 3, 1
- Biosynthesis of ansamycins: 3, 3
- Carotenoid biosynthesis: 3, 2
- Phenylpropanoid biosynthesis: 3, 2
- Monoterpenoid biosynthesis: 3, 1
- Pentose and glucuronate interconversions: 2, 2
- Limonene and pinene degradation: 2, 2
- Glycerolipid metabolism: 2, 3
- Chloroalkane and chloroalkene degradation: 2, 6
- Naphthalene degradation: 2, 4
- Aminoacyl-tRNA biosynthesis: 2, 3
- Inositol phosphate metabolism: 2, 2
- molybdenum cofactor biosynthesis: 2, 4
- Sphingolipid metabolism: 2, 3
- Styrene degradation: 2, 2
- Fluorobenzoate degradation: 2, 2
- Carbon fixation in photosynthetic organisms: 2, 2
- D-Alanine metabolism: 2, 3
- Ether lipid metabolism: 2, 1
- Butanoate metabolism: 2, 1
- Arachidonic acid metabolism: 2, 1
- Galactose metabolism: 1, 3
- Caprolactam degradation: 1, 1
- cyanate degradation: 1, 2
- Biosynthesis of unsaturated fatty acids: 1, 4
- Lipoic acid metabolism: 1, 1
- Glycosphingolipid biosynthesis - ganglio series: 1, 2
- Retinol metabolism: 1, 4
- Xylene degradation: 1, 1
- superpathway of (Kdo)2-lipid A biosynthesis: 1, 1
- Kdo transfer to lipid IVA III (Chlamydia): 1, 2
- Lysine degradation: 1, 1
- pyruvate fermentation to acetate and lactate I: 1, 5
- superpathway of cytosolic glycolysis (plants), pyruvate dehydrogenase and TCA cycle: 1, 5
- Steroid hormone biosynthesis: 1, 1
- enterobacterial common antigen biosynthesis: 1, 1
- unsaturated, even numbered fatty acid beta-oxidation: 1, 1
- C5-Branched dibasic acid metabolism: 1, 2
- superpathway of seleno-compound metabolism: 1, 3
- mannosylfructose biosynthesis: 1, 1
- Butirosin and neomycin biosynthesis: 1, 2
- Biosynthesis of type II polyketide backbone: 1, 1
- glycerol degradation V: 1, 1
- thiazole component of thiamine diphosphate biosynthesis IV: 1, 0
- iron reduction and absorption: 1, 0
- thiosulfate oxidation II (via tetrathionate): 1, 0
- thiazole biosynthesis III (eukaryotes): 1, 0
- L-proline biosynthesis II (from arginine): 1, 0

Biomass reaction Biomass Reaction: 0.4 Protein biosynthesis + 0.15 RNA transcription + 0.05 DNA replication + 0.05 Lipid + 0.2 Cofactor Pool + 20 H2O + 20 ATP => Biomass + 20 ADP + 20 Phosphate